Model Exported from COBRA Toolbox (linnsandvik/Supplementary-data-Master-thesis): Metabolism of Aromatic Compounds (part 5 of 7)
Organism: Bacillus subtilis subsp. subtilis str. 168
1742 reactions and 1146 genes.

889. isoheptadecanoyl-glycerol-3-phosphate O-acyltransferase, EC 2.3.1.15
   C00093 + cpd11432 => C00010 + cpd15671  (cytoplasm)
   Genes: plsX [BSU15890] and plsY [BSU18070]

890. isoheptadecanoyl-1-acylglycerol-3-phosphate O-acyltransferase, EC 2.3.1.51
   cpd11432 + cpd15671 => C00010 + cpd15677  (cytoplasm)
   Genes: plsC [BSU09540]

891. isoheptadecanoyl-phosphatidic acid phosphatase, EC 3.1.3.4
   C00001 + cpd15677 => C00009 + C00080 + cpd15701  (cytoplasm)
   Genes: unpK [BSU25310]

892. isoheptadecanoyl-Diacylglycerol kinase, EC 2.7.1.107
   C00002 + cpd15701 => C00008 + cpd15677  (cytoplasm)
   Genes: unpK [BSU25310]

893. GLUt2
   C00025 [extracellular] + C00080 [extracellular] <=> C00080 [cytoplasm] + C00025 [cytoplasm]
   Genes: gltT [BSU10220] or gltP [BSU02340]

894. HISt2
   C00080 [extracellular] + C00135 [extracellular] <=> C00080 [cytoplasm] + C00135 [cytoplasm]
   Genes: hutM [BSU39390]

895. THRt2
   C00080 [extracellular] + C00188 [extracellular] <=> C00080 [cytoplasm] + C00188 [cytoplasm]

896. TYRt6, EC 2.A.3.1.-
   C00080 [extracellular] + C00082 [extracellular] <=> C00080 [cytoplasm] + C00082 [cytoplasm]

897. LYSt3r
   C00080 [extracellular] + C00047 [cytoplasm] <=> C00047 [extracellular] + C00080 [cytoplasm]
   Genes: yisU [BSU10870]

898. SERt2, EC 2.A.42.-.-
   C00065 [extracellular] + C00080 [extracellular] <=> C00080 [cytoplasm] + C00065 [cytoplasm]

899. PNTOt2
   C00080 [extracellular] + C00864 [extracellular] <=> C00080 [cytoplasm] + C00864 [cytoplasm]
   Genes: vbfA [BSU38240]

900. PIt6, EC 2.A.20.-.-
   C00009 [cytoplasm] + C00080 [cytoplasm] => C00009 [extracellular] + C00080 [extracellular]
   Genes: pitB [BSU12840]

901. ARGt2
   C00062 [extracellular] + C00080 [extracellular] => C00080 [cytoplasm] + C00062 [cytoplasm]
   Genes: lysP [BSU33330] or rocC [BSU37760] or rocE [BSU40330]

902. ZN2t4
   C00080 [extracellular] + C00238 [extracellular] + C00038 [cytoplasm] <=> C00038 [extracellular] + C00080 [cytoplasm] + C00238 [cytoplasm]
   Genes: czcD [BSU26650]

903. INSt2r
   C00080 [extracellular] + C00294 [extracellular] <=> C00080 [cytoplasm] + C00294 [cytoplasm]
   Genes: yxlA [BSU38710] or pucI [BSU36470]

904. DADNt2
   C00080 [extracellular] + C00559 [extracellular] <=> C00080 [cytoplasm] + C00559 [cytoplasm]
   Genes: yxlA [BSU38710] or pucI [BSU36470]

905. ATP:deoxyadenosine 5'-phosphotransferase
   C00002 + C00559 => C00008 + C00360  (cytoplasm)
   Genes: dck [BSU00140] or dgk [BSU00150]

906. ATP:AMP phosphotransferase
   C00002 + C00360 => C00008 + C00206  (cytoplasm)
   Genes: adk [BSU01370]

907. 2'-Deoxyadenosine 5'-monophosphate phosphohydrolase
   C00001 + C00360 => C00009 + C00080 + C00559  (cytoplasm)
   Genes: yfkN [BSU07840] or pynN [BSU07330]

908. ADNt2r
   C00080 [extracellular] + C00212 [extracellular] <=> C00080 [cytoplasm] + C00212 [cytoplasm]
   Genes: yxlA [BSU38710] or pucI [BSU36470]

909. 4-methyl-trans-hex-2-enoyl-ACP:NAD+ oxidoreductase (A-specific), EC 1.3.1.0
   C00080 + C00004 + cpd11498 => C00003 + cpd11499  (cytoplasm)
   Genes: fabI [BSU11720] or yrpB [BSU26800]

910. aldehyde dehydrogenase (aminoacetaldehyde, NAD)
   C00001 + C00003 + C06735 <=> 2 C00080 + C00004 + C00037  (cytoplasm)
   Genes: dhaS [BSU19310] or aldY [BSU38830] or aldX [BSU39860] or vdhT [BSU07350] or ywdH [BSU37960]

911. Glycine:tRNA(Gly) ligase (AMP-forming)
   C00002 + C00037 + C01642 => C00013 + C00020 + C02412  (cytoplasm)
   Genes: glyS [BSU25260] and glyQ [BSU25270]

912. Glycochenodeoxycholate amidohydrolase
   C00001 + C05466 <=> C00037 + C02528  (cytoplasm)
   Genes: yxeI [BSU39540]

913. Glycodeoxycholate amidohydrolase
   C00001 + C05464 <=> C00037 + C04483  (cytoplasm)
   Genes: yxeI [BSU39540]

914. Glycocholate amidohydrolase
   C00001 + C01921 <=> C00037 + C00695  (cytoplasm)
   Genes: yxeI [BSU39540]

915. glycine transport in/out via proton symport, EC 2.A.3.1.-
   C00037 [extracellular] + C00080 [extracellular] <=> C00080 [cytoplasm] + C00037 [cytoplasm]
   Genes: ydgF [BSU05620] or aapA [BSU27090]

916. L-amino acid ligase (Gly-Met)
   C00002 + C00073 + C00037 => C00009 + C00080 + C00008 + cpd11591  (cytoplasm)

917. 6-methyl-trans-oct-2-enoyl-ACP:NAD+ oxidoreductase (A-specific), EC 1.3.1.0
   C00080 + C00004 + cpd11502 => C00003 + cpd11503  (cytoplasm)
   Genes: fabI [BSU11720] or yrpB [BSU26800]

918. methylmalonate-semialdehyde dehydrogenase (propanol), EC 1.2.1.-, 1.2.1.87
   C00003 + C00010 + C00479 <=> C00080 + C00004 + C00100  (cytoplasm)
   Genes: iolA [BSU39760]

919. 8-methyl-trans-dec-2-enoyl-ACP:NAD+ oxidoreductase (A-specific), EC 1.3.1.0
   C00080 + C00004 + cpd11506 => C00003 + cpd11507  (cytoplasm)
   Genes: fabI [BSU11720] or yrpB [BSU26800]

920. NAD kinase (GTP), EC 2.7.1.23
   C00003 + C00044 => C00006 + C00035  (cytoplasm)
   Genes: ppnKA [BSU11610]

921. NAD kinase (dATP), EC 2.7.1.23
   C00003 + C00131 => C00006 + C00206  (cytoplasm)
   Genes: ppnKA [BSU11610]

922. Dipicolinate synthase
   C00003 + C03340 <=> C00080 + C00004 + cpd15596  (cytoplasm)
   Genes: spoVFA [BSU16730] or spoVFB [BSU16740]

923. 10-methyl-trans-dodec-2-enoyl-ACP:NAD+ oxidoreductase (A-specific), EC 1.3.1.0
   C00080 + C00004 + cpd11510 => C00003 + cpd11511  (cytoplasm)
   Genes: fabI [BSU11720] or yrpB [BSU26800]

924. T00005
   C00003 + C19891 <=> C00080 + C00004 + TC0001  (cytoplasm)
   Genes: iolG [BSU39700]

925. T00004
   TC0001 <=> C00691  (cytoplasm)
   Genes: iolI [BSU39680]

926. T00006
   C00003 + C06153 <=> C00080 + C00004 + C00691  (cytoplasm)
   Genes: iolX [BSU10850] or iolW [BSU33530]

927. 12-methyl-trans-tetra-dec-2-enoyl-ACP:NAD+ oxidoreductase (A-specific), EC 1.3.1.0
   C00080 + C00004 + cpd11514 => C00003 + cpd11515  (cytoplasm)
   Genes: fabI [BSU11720] or yrpB [BSU26800]

928. 14-methyl-trans-hexa-dec-2-enoyl-ACP:NAD+ oxidoreductase (A-specific), EC 1.3.1.0
   C00080 + C00004 + cpd11518 => C00003 + cpd11519  (cytoplasm)
   Genes: fabI [BSU11720] or yrpB [BSU26800]

929. 5-methyl-trans-hex-2-enoyl-ACP:NAD+ oxidoreductase (A-specific), EC 1.3.1.0
   C00080 + C00004 + cpd11523 => C00003 + cpd11524  (cytoplasm)
   Genes: fabI [BSU11720] or yrpB [BSU26800]

930. 7-methyl-trans-oct-2-enoyl-ACP:NAD+ oxidoreductase (A-specific), EC 1.3.1.0
   C00080 + C00004 + cpd11527 => C00003 + cpd11528  (cytoplasm)
   Genes: fabI [BSU11720] or yrpB [BSU26800]

931. 9-methyl-trans-dec-2-enoyl-ACP:NAD+ oxidoreductase (A-specific), EC 1.3.1.0
   C00080 + C00004 + cpd11531 => C00003 + cpd11532  (cytoplasm)
   Genes: fabI [BSU11720] or yrpB [BSU26800]

932. 11-methyl-trans-dodec-2-enoyl-ACP:NAD+ oxidoreductase (A-specific), EC 1.3.1.0
   C00080 + C00004 + cpd11535 => C00003 + cpd11536  (cytoplasm)
   Genes: fabI [BSU11720] or yrpB [BSU26800]

933. 13-methyl-trans-tetra-dec-2-enoyl-ACP:NAD+ oxidoreductase (A-specific), EC 1.3.1.0
   C00080 + C00004 + cpd11539 => C00003 + cpd11540  (cytoplasm)
   Genes: fabI [BSU11720] or yrpB [BSU26800]

934. 15-methyl-trans-hexa-dec-2-enoyl-ACP:NAD+ oxidoreductase (A-specific), EC 1.3.1.0
   C00080 + C00004 + cpd11543 => C00003 + cpd11544  (cytoplasm)
   Genes: fabI [BSU11720] or yrpB [BSU26800]

935. 4-methyl-trans-pent-2-enoyl-ACP:NAD+ oxidoreductase (A-specific), EC 1.3.1.0
   C00080 + C00004 + cpd11548 => C00003 + cpd11549  (cytoplasm)
   Genes: fabI [BSU11720] or yrpB [BSU26800]

936. 6-methyl-trans-hept-2-enoyl-ACP:NAD+ oxidoreductase (A-specific), EC 1.3.1.0
   C00080 + C00004 + cpd11552 => C00003 + cpd11553  (cytoplasm)
   Genes: fabI [BSU11720] or yrpB [BSU26800]

937. 8-methyl-trans-non-2-enoyl-ACP:NAD+ oxidoreductase (A-specific), EC 1.3.1.0
   C00080 + C00004 + cpd11556 => C00003 + cpd11557  (cytoplasm)
   Genes: fabI [BSU11720] or yrpB [BSU26800]

938. 10-methyl-trans-undec-2-enoyl-ACP:NAD+ oxidoreductase (A-specific), EC 1.3.1.0
   C00080 + C00004 + cpd11560 => C00003 + cpd11561  (cytoplasm)
   Genes: fabI [BSU11720] or yrpB [BSU26800]

939. 12-methyl-trans-tridec-2-enoyl-ACP:NAD+ oxidoreductase (A-specific), EC 1.3.1.0
   C00080 + C00004 + cpd11564 => C00003 + cpd11565  (cytoplasm)
   Genes: fabI [BSU11720] or yrpB [BSU26800]

940. 14-methyl-trans-pentadec-2-enoyl-ACP:NAD+ oxidoreductase (A-specific), EC 1.3.1.0
   C00080 + C00004 + cpd11568 => C00003 + cpd11569  (cytoplasm)
   Genes: fabI [BSU11720] or yrpB [BSU26800]

941. Octodecanoyl-ACP:NADP+ oxidoreductase (A-specific), EC 1.3.1.0
   C00080 + C00005 + cpd11572 => C00006 + cpd11573  (cytoplasm)
   Genes: fabL [BSU08650]

942. trans-Octodec-2-enoyl-ACP:NAD+ oxidoreductase (A-specific), EC 1.3.1.0
   C00080 + C00004 + cpd11572 => C00003 + cpd11573  (cytoplasm)
   Genes: fabI [BSU11720] or yrpB [BSU26800]

943. Pyruvate transport via proton symport
   C00022 [extracellular] + C00080 [extracellular] <=> C00080 [cytoplasm] + C00022 [cytoplasm]

944. 2-(hydroxymethyl)phenol transport in/out via proton symport
   C00080 [extracellular] + C02323 [extracellular] <=> C00080 [cytoplasm] + C02323 [cytoplasm]

945. 2-Phosphoglycolate transport in/out via proton symport
   C00080 [extracellular] + C00988 [extracellular] <=> C00080 [cytoplasm] + C00988 [cytoplasm]

946. D-Glycerate 2-phosphate transport in/out via proton symport
   C00080 [extracellular] + C00631 [extracellular] <=> C00080 [cytoplasm] + C00631 [cytoplasm]

947. 3-aminobutyrate transport in via proton symport
   C00080 [extracellular] + cpd11599 [extracellular] <=> C00080 [cytoplasm] + cpd11599 [cytoplasm]
   Genes: gabP [BSU06310]

948. 3'-AMP transport in/out via proton symport
   C00080 [extracellular] + C01367 [extracellular] <=> C00080 [cytoplasm] + C01367 [cytoplasm]

949. 3'-Adenosine monophosphate phosphohydrolase
   C00001 + C01367 => C00009 + C00080 + C00212  (cytoplasm)
   Genes: yfkN [BSU07840] or pynN [BSU07330]

950. 3'-CMP transport in via proton symport
   C00080 [extracellular] + C05822 [extracellular] <=> C00080 [cytoplasm] + C05822 [cytoplasm]

951. Cytidine 3'-phosphate phosphohydrolase
   C00001 + C05822 => C00009 + C00080 + C00475  (cytoplasm)
   Genes: yfkN [BSU07840] or pynN [BSU07330]

952. dUTP:cytidine 5'-phosphotransferase
   C00475 + C00460 => C00055 + C01346  (cytoplasm)
   Genes: udk [BSU27330]

953. Guanosine 3'-phsophate transport in/out via proton symport
   C00080 [extracellular] + C06193 [extracellular] <=> C00080 [cytoplasm] + C06193 [cytoplasm]

954. Guanosine 3'-phosphate phosphohydrolase
   C00001 + C06193 => C00009 + C00080 + C00387  (cytoplasm)
   Genes: yfkN [BSU07840] or pynN [BSU07330]

955. 3'-UMP transport in via proton symport
   C00080 [extracellular] + C01368 [extracellular] <=> C00080 [cytoplasm] + C01368 [cytoplasm]

956. Uridine 3'-monophosphate phosphohydrolase
   C00001 + C01368 => C00009 + C00080 + C00299  (cytoplasm)
   Genes: yfkN [BSU07840] or pynN [BSU07330]

957. 5-Methylthio-D-ribose transport in/out via proton symport
   C00080 [extracellular] + C03089 [extracellular] <=> C00080 [cytoplasm] + C03089 [cytoplasm]

958. N-acetyl-D-mannosamine proton symport
   C00080 [extracellular] + C00645 [extracellular] <=> C00080 [cytoplasm] + C00645 [cytoplasm]

959. N-acetylneuraminate proton symport
   C00080 [extracellular] + C00270 [extracellular] <=> C00080 [cytoplasm] + C00270 [cytoplasm]

960. adenine transport in via proton symport
   C00080 [extracellular] + C00147 [extracellular] <=> C00080 [cytoplasm] + C00147 [cytoplasm]

961. 2-oxoglutarate transport in via proton symport, EC 2.A.1.6.-
   C00026 [extracellular] + C00080 [extracellular] <=> C00080 [cytoplasm] + C00026 [cytoplasm]
   Genes: yoaB [BSU18540] or maeS [BSU07570] or csbX [BSU27760]

962. L-Leucine:2-oxoglutarate aminotransferase
   C00026 + C00123 => C00025 + C00233  (cytoplasm)
   Genes: ilvE [BSU02390] or ilvK [BSU38550]

963. L-Valine:2-oxoglutarate aminotransferase
   C00026 + C00183 <=> C00025 + C00141  (cytoplasm)
   Genes: ilvE [BSU02390] or ilvK [BSU38550]

964. chorismate:L-glutamine aminotransferase
   C00064 + C00251 <=> C00025 + C11355  (cytoplasm)
   Genes: pabB [BSU00740] and pabA [BSU00750]

965. 4-amino-4-deoxychorismate pyruvate-lyase
   C11355 => C00080 + C00022 + C00568  (cytoplasm)
   Genes: pabC [BSU00760]

966. 2-Amino-4-hydroxy-6-hydroxymethyl-7,8-dihydropteridine:4-
   C00568 + C01300 <=> C00001 + C00921  (cytoplasm)
   Genes: folP [BSU00770]

967. 7,8-dihydropteroate:L-glutamate ligase (ADP-forming)
   C00025 + C00002 + C00921 => C00009 + C00080 + C00008 + C00415  (cytoplasm)
   Genes: folC [BSU28080]

968. D-alanine transport in via proton symport, EC 2.A.3.1.-
   C00080 [extracellular] + C00133 [extracellular] <=> C00080 [cytoplasm] + C00133 [cytoplasm]
   Genes: ydgF [BSU05620] or yflA [BSU07750] or aapA [BSU27090]

969. D-AlanineD-Alanine ligase (ADP-forming)
   C00002 + 2 C00133 => C00009 + C00080 + C00008 + C00993  (cytoplasm)
   Genes: ddlA [BSU04560]

970. UDP-N-acetylmuramoyl-L-alanyl-D-glutamyl-meso-2,6-
   C00002 + C00993 + C04877 => C00009 + C00080 + C00008 + C04882  (cytoplasm)
   Genes: murF [BSU04570]

971. beta-Alanine transport in via proton symport
   C00080 [extracellular] + C00099 [extracellular] <=> C00080 [cytoplasm] + C00099 [cytoplasm]
   Genes: ydgF [BSU05620]

972. L-arabinose transport via proton symport
   C00080 [extracellular] + C00259 [extracellular] <=> C00080 [cytoplasm] + C00259 [cytoplasm]
   Genes: araE [BSU33960]

973. L-arginine phosphate transport in/out via proton symport
   C00080 [extracellular] + C05945 [extracellular] <=> C00080 [cytoplasm] + C05945 [cytoplasm]

974. arsenobetaine transport in via proton symport
   C00080 [extracellular] + cpd11597 [extracellular] <=> C00080 [cytoplasm] + cpd11597 [cytoplasm]
   Genes: opuD [BSU30070]

975. L-asparagine transport in via proton symport
   C00080 [extracellular] + C00152 [extracellular] <=> C00080 [cytoplasm] + C00152 [cytoplasm]

976. Butanediol transport in/out via proton symport
   C00080 [extracellular] + C03044 [extracellular] <=> C00080 [cytoplasm] + C03044 [cytoplasm]

977. cadminum transport out via antiport
   C00080 [extracellular] + C00238 [extracellular] + C01413 [cytoplasm] <=> C01413 [extracellular] + C00080 [cytoplasm] + C00238 [cytoplasm]
   Genes: czcD [BSU26650]

978. chorismate transport in/out via proton symport
   C00080 [extracellular] + C00251 [extracellular] <=> C00080 [cytoplasm] + C00251 [cytoplasm]

979. Chorismate pyruvatemutase
   C00251 => C00254  (cytoplasm)
   Genes: aroH [BSU22690] or thrR [BSU27910] or aroX [BSU29750]

980. L-Aspartate:2-oxoglutarate aminotransferase
   C00036 + C00826 <=> C00049 + C00254  (cytoplasm)
   Genes: hisC [BSU22620]

981. L-Aspartate ammonia-lyase
   C00049 => C00014 + C00122  (cytoplasm)
   Genes: ansB [BSU23570]

982. L-Citrulline:L-aspartate ligase (AMP-forming)
   C00002 + C00049 + C00327 => C00013 + C00020 + C03406  (cytoplasm)
   Genes: argG [BSU29450]

983. L-Aspartate:tRNA(Asp) ligase (AMP-forming)
   C00002 + C00049 + C01638 => C00013 + C00020 + C02984  (cytoplasm)
   Genes: aspS [BSU27550]

984. Chorismate hydroxymutase
   C00251 <=> C00885  (cytoplasm)
   Genes: menF [BSU30830] or dhbC [BSU31990]

985. Isochorismate pyruvate-hydrolase
   C00001 + C00885 => C00022 + C04171  (cytoplasm)
   Genes: dhbB [BSU31970] or yddQ [BSU05070]

986. Pyruvate:carbon-dioxide ligase (ADP-forming)
   C00022 + C00002 + C00288 => C00009 + C00080 + C00008 + C00036  (cytoplasm)
   Genes: pycA [BSU14860]

987. chromate transport out via proton antiport, EC 2.A.51.-.-
   cpd11595 [extracellular] + C00080 [cytoplasm] => C00080 [extracellular] + cpd11595 [cytoplasm]
   Genes: chrB [BSU36120] or chrA [BSU36130]

988. Cys-Gly transport in via symport
   C00080 [extracellular] + C01419 [extracellular] <=> C00080 [cytoplasm] + C01419 [cytoplasm]

989. Dextrin transport in via proton symport
   C00080 [extracellular] + C00721 [extracellular] <=> C00080 [cytoplasm] + C00721 [cytoplasm]

990. Maltodextrin glucosidase (dextrin)
   5 C00001 + C00721 => 6 C00267  (cytoplasm)
   Genes: mdxL [BSU34560]

991. Isomaltose 6-alpha-D-glucanohydrolase, EC 3.2.1.10
   C00001 + C00252 <=> 2 C00267  (cytoplasm)
   Genes: ycdG [BSU02840] or mdxL [BSU34560]

992. D-glucose transport in via proton symport
   C00080 [extracellular] + C00267 [extracellular] <=> C00080 [cytoplasm] + C00267 [cytoplasm]
   Genes: glcP [BSU10520] or glcU [BSU03920]

993. Maltodextrin glucosidase (maltotriose), EC 2.4.1.8, 3.2.1.20
   C00001 + C01835 <=> C00208 + C00267  (cytoplasm)
   Genes: mdxL [BSU34560] or ycdG [BSU02840]

994. beta-glucosidase (methyl-alpha-D-glucoside), EC 3.2.1.21
   C00001 + cpd15584 <=> C00267 + C00132  (cytoplasm)
   Genes: bglH [BSU39260] or bglC [BSU03410]

995. beta-glucosidase, EC 3.2.1.21
   C00001 + cpd15585 <=> C00267 + C00132  (cytoplasm)
   Genes: bglH [BSU39260] or bglC [BSU03410]

996. Acetyl-CoA:maltose O-acetyltransferase
   C00208 + C00024 => C00010 + C02130  (cytoplasm)
   Genes: maa [BSU40850]

997. fatty-acid--CoA ligase (tetradecanoate), EC 6.2.1.3
   C00080 + C00002 + C00010 + C06424 => C00013 + C00020 + C02593  (cytoplasm)
   Genes: lcfB [BSU10270] or yhfT [BSU10360] or lcfA [BSU28560] or ldeI [BSU18250] or pksJ [BSU17180] or ydaB [BSU04170]

998. myristoyl-glycerol-3-phosphate O-acyltransferase, EC 2.3.1.15
   C00093 + C02593 => C00010 + cpd15331  (cytoplasm)
   Genes: plsX [BSU15890] and plsY [BSU18070]

999. myristoyl-1-acylglycerol-3-phosphate O-acyltransferase, EC 2.3.1.51
   C02593 + cpd15331 => C00010 + cpd15522  (cytoplasm)
   Genes: plsC [BSU09540]

1000. Phosphatidate phosphatase (n-C14:0), EC 3.1.3.4
   C00001 + cpd15522 => C00009 + C00080 + cpd15307  (cytoplasm)
   Genes: unpK [BSU25310]

1001. diacylglycerol kinase (n-C14:0), EC 2.7.1.107
   C00002 + cpd15307 => C00008 + cpd15522  (cytoplasm)
   Genes: unpK [BSU25310]

1002. ethanol transport out via proton antiport
   C00080 [extracellular] + C00469 [cytoplasm] <=> C00469 [extracellular] + C00080 [cytoplasm]

1003. 4-aminobutyrate transport in via proton symport
   C00080 [extracellular] + C00334 [extracellular] <=> C00080 [cytoplasm] + C00334 [cytoplasm]
   Genes: gabP [BSU06310]

1004. galactarate transport in via proton symport, EC 2.A.3.1.-
   C00080 [extracellular] + C00879 [extracellular] <=> C00080 [cytoplasm] + C00879 [cytoplasm]
   Genes: gudP [BSU02480]

1005. D-galactarate hydro-lyase
   C00879 => C00001 + C00679  (cytoplasm)
   Genes: garD [BSU02510]

1006. sn-Glycero-3-phosphoethanolamine glycerophosphohydrolase
   C00001 + C01233 <=> C00189 + C00093  (cytoplasm)
   Genes: yhdW [BSU09620] or glpQA [BSU02130] or glpQ [BSU24180]

1007. Ethanolamine ammonia-lyase
   C00189 => C00014 + C00084  (cytoplasm)

1008. glycerol-3-phosphate transport in via proton symport
   C00080 [extracellular] + C00093 [extracellular] <=> C00080 [cytoplasm] + C00093 [cytoplasm]
   Genes: glpT [BSU02140]

1009. D-gluconate transport via proton symport
   C00080 [extracellular] + C00257 [extracellular] <=> C00080 [cytoplasm] + C00257 [cytoplasm]
   Genes: yojA [BSU19520] or gntP [BSU40070]

1010. glucarate transport in via proton symport, EC 2.A.3.1.-
   C00080 [extracellular] + C00818 [extracellular] <=> C00080 [cytoplasm] + C00818 [cytoplasm]
   Genes: gudP [BSU02480]

1011. D-Glucarate hydro-lyase
   C00818 => C00001 + C00679  (cytoplasm)
   Genes: gudD [BSU02490]

1012. 3-Phospho-D-glyceroyl phosphate phosphohydrolase
   C00001 + C00236 => C00009 + 2 C00080 + C00197  (cytoplasm)
   Genes: acyP [BSU07640]

1013. glucuronate transport in via proton symport, EC 2.A.1.14.-
   C00080 [extracellular] + C00191 [extracellular] <=> C00080 [cytoplasm] + C00191 [cytoplasm]
   Genes: exuT [BSU12360]

1014. inositol transport in via proton symport
   C00080 [extracellular] + C00137 [extracellular] <=> C00080 [cytoplasm] + C00137 [cytoplasm]
   Genes: iolF [BSU39710] or iolT [BSU06230] or csbC [BSU39810]

1015. L-lactate reversible transport via proton symport
   C00080 [extracellular] + C00186 [extracellular] <=> C00080 [cytoplasm] + C00186 [cytoplasm]
   Genes: lctP [BSU03060] or lutP [BSU34190]

1016. D-malate transport in via proton symport
   C00080 [extracellular] + C00497 [extracellular] <=> C00080 [cytoplasm] + C00497 [cytoplasm]
   Genes: maeS [BSU07570] or ywkB [BSU37040] or (dctB [BSU04440] and dctP [BSU04470])

1017. L-malate transport in via proton symport, EC 2.A.56.-.-
   C00080 [extracellular] + C00149 [extracellular] <=> C00080 [cytoplasm] + C00149 [cytoplasm]
   Genes: cimH [BSU38770] or maeS [BSU07570] or ywkB [BSU37040] or (dctB [BSU04440] and dctP [BSU04470])

1018. MAN1P transport in/out via proton symport
   C00080 [extracellular] + C00636 [extracellular] <=> C00080 [cytoplasm] + C00636 [cytoplasm]

1019. D-Mannose 6-phosphate 1,6-phosphomutase
   C00275 <=> C00636  (cytoplasm)
   Genes: pgcA [BSU09310]

1020. D-mannose transport in via proton symport
   C00080 [extracellular] + C00159 [extracellular] <=> C00080 [cytoplasm] + C00159 [cytoplasm]
   Genes: glcP [BSU10520]

1021. Protein-N(pai)-phosphohistidine:sugar N(pai)-phosphotransferase
   C04261 + C00159 => C00275 + C00615  (cytoplasm)
   Genes: manP [BSU12010]

1022. MAN6P transport in/out via proton symport
   C00080 [extracellular] + C00275 [extracellular] <=> C00080 [cytoplasm] + C00275 [cytoplasm]

1023. melibiose transport in via symport
   C00080 [extracellular] + C05402 [extracellular] <=> C00080 [cytoplasm] + C05402 [cytoplasm]
   Genes: exuM [BSU12310]

1024. nitrite transport in via proton symport
   C00080 [extracellular] + C00088 [extracellular] <=> C00080 [cytoplasm] + C00088 [cytoplasm]
   Genes: nirC [BSU38060] or nasA [BSU03330]

1025. nitrate transport in via proton symport
   C00080 [extracellular] + C00244 [extracellular] <=> C00080 [cytoplasm] + C00244 [cytoplasm]
   Genes: nasA [BSU03330] or narK [BSU37320]

1026. Palatinose transport in via proton symport
   C00080 [extracellular] + C01742 [extracellular] <=> C00080 [cytoplasm] + C01742 [cytoplasm]

1027. Phosphoenolpyruvate transport in via proton symport
   C00074 [extracellular] + C00080 [extracellular] <=> C00080 [cytoplasm] + C00074 [cytoplasm]

1028. propionate transport in/out via proton symport, EC 2.A.20.-.-
   C00080 [extracellular] + C00163 [extracellular] <=> C00080 [cytoplasm] + C00163 [cytoplasm]

1029. Uric acid permease
   C00080 [extracellular] + C00366 [extracellular] <=> C00080 [cytoplasm] + C00366 [cytoplasm]
   Genes: pucJ [BSU32430] and pucK [BSU32440]

1030. D-O-Phosphoserine transport in/out via proton symport
   C00080 [extracellular] + C02532 [extracellular] <=> C00080 [cytoplasm] + C02532 [cytoplasm]

1031. D-O-Phosphoserine phosphohydrolase
   C00001 + C02532 => C00009 + C00080 + C00740  (cytoplasm)
   Genes: rsbX [BSU04740]

1032. D-serine ammonia-lyase
   C00740 => C00014 + C00022  (cytoplasm)
   Genes: dsdA [BSU23770]

1033. (2S,3R)-3-Hydroxybutane-1,2,3-tricarboxylate pyruvate-lyase
   C04593 <=> C00022 + C00042  (cytoplasm)
   Genes: mmgF [BSU24120]

1034. L-Serine:pyruvate aminotransferase
   C00022 + C00065 <=> C00041 + C00168  (cytoplasm)
   Genes: pucG [BSU32520]

1035. UDP-N-acetylmuramate:L-alanine ligase (ADP-forming)
   C00002 + C00041 + C01050 => C00009 + C00080 + C00008 + C01212  (cytoplasm)
   Genes: murC [BSU29790]

1036. O-Phospho-L-serine transport in via proton symport
   C00080 [extracellular] + C01005 [extracellular] <=> C00080 [cytoplasm] + C01005 [cytoplasm]

1037. Raffinose transport in via proton symport
   C00080 [extracellular] + C00492 [extracellular] <=> C00080 [cytoplasm] + C00492 [cytoplasm]

1038. riboflavin transport in/out via proton symport
   C00080 [extracellular] + C00255 [extracellular] <=> C00080 [cytoplasm] + C00255 [cytoplasm]
   Genes: fmnP [BSU23050]

1039. L-rhamnose transport via proton symport
   C00080 [extracellular] + C00507 [extracellular] <=> C00080 [cytoplasm] + C00507 [cytoplasm]
   Genes: (yesO [BSU06970] and rhgP [BSU06980] and rhgQ [BSU06990]) or lplB [BSU07110]

1040. D-sorbitol transport in via proton symport
   C00080 [extracellular] + C00794 [extracellular] <=> C00080 [cytoplasm] + C00794 [cytoplasm]
   Genes: gutP [BSU06160]

1041. D-serine transport in/out via proton symport, EC 2.A.3.1.-
   C00080 [extracellular] + C00740 [extracellular] <=> C00080 [cytoplasm] + C00740 [cytoplasm]
   Genes: ydgF [BSU05620] or aapA [BSU27090]

1042. sulfate transport in via proton symport, EC 2.A.53.-.-
   C00059 [extracellular] + C00080 [extracellular] <=> C00080 [cytoplasm] + C00059 [cytoplasm]
   Genes: cysP [BSU15580] or ybaR [BSU01580] or yvdB [BSU34660]

1043. succinate transporter in/out via proton symport, EC 2.A.56.-.-
   C00042 [extracellular] + C00080 [extracellular] <=> C00080 [cytoplasm] + C00042 [cytoplasm]
   Genes: dctB [BSU04440] and dctP [BSU04470]

1044. TMP transport in/out via proton symport
   C00080 [cytoplasm] + C02466 [cytoplasm] => C00080 [extracellular] + C02466 [extracellular]

1045. ethanolamine transport in/out via proton symport, EC 2.A.3.5.-
   C00080 [extracellular] + C00189 [extracellular] => C00080 [cytoplasm] + C00189 [cytoplasm]
   Genes: yxeR [BSU39450]

1046. L-tryptophan transport in via proton symport, EC 2.A.3.1.-
   C00078 [extracellular] + C00080 [extracellular] <=> C00080 [cytoplasm] + C00078 [cytoplasm]
   Genes: trpP [BSU10010]

1047. L-valine transport in via proton symport
   C00080 [extracellular] + C00183 [extracellular] <=> C00080 [cytoplasm] + C00183 [cytoplasm]
   Genes: (brnQ [BSU26690] and azlD [BSU26700] and azlC [BSU26710]) or braB [BSU29600]

1048. D-xylose transport in via proton symport
   C00080 [extracellular] + C00181 [extracellular] <=> C00080 [cytoplasm] + C00181 [cytoplasm]
   Genes: xynP [BSU17570]

1049. D-Xylose ketol-isomerase
   C00181 <=> C00310  (cytoplasm)
   Genes: xylA [BSU17600]

1050. ATP:D-xylulose 5-phosphotransferase
   C00002 + C00310 => C00008 + C00231  (cytoplasm)
   Genes: xylB [BSU17610]

1051. D-Lyxose ketol-isomerase
   C00310 <=> C00476  (cytoplasm)
   Genes: lyxE [BSU04200]

1052. galacturonate transport in via proton symport, EC 2.A.1.14.-
   C00080 [extracellular] + C00333 [extracellular] <=> C00080 [cytoplasm] + C00333 [cytoplasm]
   Genes: exuT [BSU12360]

1053. L-Citrulline transport in via proton symport
   C00080 [extracellular] + C00327 [extracellular] <=> C00080 [cytoplasm] + C00327 [cytoplasm]

1054. dTMP transport in/out via proton symport
   C00080 [extracellular] + C00364 [extracellular] <=> C00080 [cytoplasm] + C00364 [cytoplasm]

1055. Xanthosine transport via proton symport
   C00080 [extracellular] + C01762 [extracellular] <=> C00080 [cytoplasm] + C01762 [cytoplasm]
   Genes: yxlA [BSU38710] or pucI [BSU36470]

1056. 2-dehydro-3-deoxy-D-gluconate transport via proton symport, reversible
   C00080 [extracellular] + C00204 [extracellular] <=> C00080 [cytoplasm] + C00204 [cytoplasm]
   Genes: kdgT [BSU22090]

1057. ATP:2-dehydro-3-deoxy-D-gluconate 6-phosphotransferase
   C00002 + C00204 => C00008 + C04442  (cytoplasm)
   Genes: kdgK [BSU22110]

1058. 2-dehydro-3-deoxy-D-gluconate-6-phosphate
   C04442 <=> C00022 + C00118  (cytoplasm)
   Genes: kdgA [BSU22100]

1059. (1S,2R)-1-C-(indol-3-yl)glycerol 3-phosphate
   C03506 <=> C00463 + C00118  (cytoplasm)
   Genes: trpA [BSU22630] and trpB [BSU22640]

1060. L-Serine hydro-lyase (adding indoleglycerol-phosphate)
   C00065 + C03506 <=> C00001 + C00078 + C00118  (cytoplasm)
   Genes: trpA [BSU22630] and trpB [BSU22640]

1061. 2'-Deoxycytidine 5'-monophosphate phosphohydrolase
   C00001 + C00239 => C00009 + C00080 + C00881  (cytoplasm)
   Genes: yfkN [BSU07840] or pynN [BSU07330]

1062. L-Fucose transport in via proton symport
   C00080 [extracellular] + C01019 [extracellular] <=> C00080 [cytoplasm] + C01019 [cytoplasm]

1063. L-Pyroglutamic Acid transport in via proton symport
   C00080 [extracellular] + C01879 [extracellular] <=> C00080 [cytoplasm] + C01879 [cytoplasm]

1064. D-Psicose transport in via proton symport
   C00080 [extracellular] + C06468 [extracellular] <=> C00080 [cytoplasm] + C06468 [cytoplasm]

1065. Gentiobiose transport in via proton symport
   C00080 [extracellular] + C08240 [extracellular] <=> C00080 [cytoplasm] + C08240 [cytoplasm]

1066. Amygdalin transport in via proton symport
   C00080 [extracellular] + C08325 [extracellular] <=> C00080 [cytoplasm] + C08325 [cytoplasm]

1067. O-Phosphoryl-Ethanolamine transport in via proton symport
   C00080 [extracellular] + C00346 [extracellular] <=> C00080 [cytoplasm] + C00346 [cytoplasm]

1068. Tripolyphosphate transport in via proton symport
   C00080 [cytoplasm] + C00536 [cytoplasm] => C00080 [extracellular] + C00536 [extracellular]

1069. potassium irreversible transport via proton symporter, EC 2.A.37.-.-
   C00080 [extracellular] + C00238 [extracellular] => C00080 [cytoplasm] + C00238 [cytoplasm]
   Genes: (ktrD [BSU13500] and ktrC [BSU14510]) or yrdP [BSU26640] or (ktrA [BSU31090] and ktrB [BSU31100])

1070. Adenosine- 2'-Monophosphate transport in via proton symport
   C00080 [extracellular] + C00946 [extracellular] <=> C00080 [cytoplasm] + C00946 [cytoplasm]

1071. Trimetaphosphate transport in via proton symport
   C00080 [extracellular] + C01081 [extracellular] <=> C00080 [cytoplasm] + C01081 [cytoplasm]

1072. Cytidine- 2'- Monophosphate transport in via proton symport
   C00080 [extracellular] + C03104 [extracellular] <=> C00080 [cytoplasm] + C03104 [cytoplasm]

1073. 2-Deoxy-D-Glucose 6-Phosphate transport in via proton symport
   C00080 [extracellular] + C06369 [extracellular] <=> C00080 [cytoplasm] + C06369 [cytoplasm]

1074. acyl-CoA dehydrogenase (hexadecanoyl-CoA)
   C00080 + C00004 + C05272 => C00003 + C00154  (cytoplasm)
   Genes: acdA [BSU37170] or fadE [BSU32820] or ydbM [BSU04520]

1075. palmitoyl-glycerol-3-phosphate O-acyltransferase, EC 2.3.1.15
   C00093 + C00154 => C00010 + cpd15327  (cytoplasm)
   Genes: plsX [BSU15890] and plsY [BSU18070]

1076. palmitoyl-1-acylglycerol-3-phosphate O-acyltransferase, EC 2.3.1.51
   C00154 + cpd15327 => C00010 + cpd15524  (cytoplasm)
   Genes: plsC [BSU09540]

1077. Phosphatidate phosphatase (n-C16:0), EC 3.1.3.4
   C00001 + cpd15524 => C00009 + C00080 + cpd15309  (cytoplasm)
   Genes: unpK [BSU25310]

1078. diacylglycerol kinase (n-C16:0), EC 2.7.1.107
   C00002 + cpd15309 => C00008 + cpd15524  (cytoplasm)
   Genes: unpK [BSU25310]

1079. cpd00155 phosphorylase
   C00009 + C00080 + C00182 <=> C00103 + cpd15302  (cytoplasm)
   Genes: glgP [BSU30940]

1080. Glucose-1-phosphate transport via phosphate antiport
   C00103 [extracellular] + 2 C00009 [cytoplasm] <=> 2 C00009 [extracellular] + C00103 [cytoplasm]

1081. PIt8, EC 2.A.58.-.-
   C00009 [extracellular] + 3 C01330 [extracellular] <=> C00009 [cytoplasm] + 3 C01330 [cytoplasm]
   Genes: yqeW [BSU25420]

1082. Na+/malate symporter
   C00149 [extracellular] + C01330 [extracellular] <=> C00149 [cytoplasm] + C01330 [cytoplasm]
   Genes: maeN [BSU31580] or mleN [BSU23560]

1083. Sodium-alaninie symporter
   C00041 [extracellular] + C01330 [extracellular] <=> C00041 [cytoplasm] + C01330 [cytoplasm]
   Genes: alaP [BSU27810]

1084. N-Acetylmuramoyl-Ala amidohydrolase
   C00001 + C02999 <=> C00041 + C05887  (cytoplasm)
   Genes: cwlD [BSU01530] or cwlH [BSU25710] or xlyB [BSU12460] or xlyA [BSU12810] or cwlC [BSU17410] or cwlA [BSU25900] or cwlJ [BSU02600] or ykvT [BSU13820] or sleB [BSU22930] or blyA [BSU21410] or yrvJ [BSU27580] or lytC [BSU35620] or yqiI [BSU24190] or lytG [BSU31120]

1085. L-alanyl-gamma-L-glutamate peptidase, EC 3.4.13.18
   C00001 + cpd15388 <=> C00025 + C00041  (cytoplasm)
   Genes: cwlK [BSU02810]

1086. N2-Acetyl-L-ornithine:L-glutamate N-acetyltransferase
   C00025 + C00437 <=> C00624 + C00077  (cytoplasm)
   Genes: argJ [BSU11200]

1087. Carbamoyl-phosphate:L-ornithine carbamoyltransferase
   C00077 + C00169 => C00009 + 2 C00080 + C00327  (cytoplasm)
   Genes: argF [BSU11250]

1088. NADH dehydrogenase (Menaquinone 7 & cpd00418 proton), EC 1.6.5.2, 1.6.5.3
   C00080 + C00004 + cpd11606 => C00003 + C00828  (cytoplasm)
   Genes: ndh [BSU12290] or yumB [BSU32100] or yutJ [BSU32200]

1089. nitrate reductase, EC 1.7.99.4
   2 C00080 [cytoplasm] + C00244 [cytoplasm] + C00828 [cytoplasm] <=> 2 C00080 [extracellular] + C00001 [cytoplasm] + C00088 [cytoplasm] + cpd11606 [cytoplasm]
   Genes: narI [BSU37250] and narJ [BSU37260] and narH [BSU37270] and narG [BSU37280]

1090. S-(2-Hydroxyacyl)glutathione hydrolase
   C00001 + C03451 => C00080 + C00051 + C00256  (cytoplasm)
   Genes: yqgX [BSU24790] or pksB [BSU17090]

1091. (R)-S-Lactoylglutathione methylglyoxal-lyase (isomerizing)
   C03451 <=> C00051 + C00546  (cytoplasm)
   Genes: yetH [BSU07160] or glxA [BSU38370] or yyaH [BSU40860] or yqjC [BSU23930] or yraH [BSU26940] or glxB [BSU32660]

1092. fatty-acid--CoA ligase (octadecenoate)
   C00080 + C00002 + C00010 + cpd15269 => C00013 + C00020 + cpd15274  (cytoplasm)
   Genes: lcfB [BSU10270] or lcfA [BSU28560] or ldeI [BSU18250] or yhfT [BSU10360] or pksJ [BSU17180] or ydaB [BSU04170]

1093. fatty-acid--CoA ligase (octadecanoate), EC 6.2.1.3
   C00080 + C00002 + C00010 + C01530 => C00013 + C00020 + C00412  (cytoplasm)
   Genes: lcfB [BSU10270] or lcfA [BSU28560] or ldeI [BSU18250] or yhfT [BSU10360] or pksJ [BSU17180] or ydaB [BSU04170]

1094. fatty-acid--CoA ligase (hexadecenoate), peroxisomal
   C00080 + C00002 + C00010 + cpd15237 => C00013 + C00020 + cpd15238  (cytoplasm)
   Genes: lcfB [BSU10270] or lcfA [BSU28560] or ldeI [BSU18250] or yhfT [BSU10360] or pksJ [BSU17180] or ydaB [BSU04170]

1095. Heme D synthase
   3 C00007 + C00032 <=> 2 C00080 + cpd15607  (cytoplasm)

1096. acyl-CoA dehydrogenase (hexanoyl-CoA), EC 1.3.1.44
   C00080 + C00004 + C05271 => C00003 + C05270  (cytoplasm)
   Genes: acdA [BSU37170] or fadE [BSU32820] or ydbM [BSU04520]

1097. acyl-CoA dehydrogenase (octanoyl-CoA)
   C00080 + C00004 + C05276 => C00003 + C01944  (cytoplasm)
   Genes: acdA [BSU37170] or fadE [BSU32820] or ydbM [BSU04520]

1098. acyl-CoA dehydrogenase (decanoyl-CoA)
   C00080 + C00004 + C05275 => C00003 + C05274  (cytoplasm)
   Genes: acdA [BSU37170] or fadE [BSU32820] or ydbM [BSU04520]

1099. acyl-CoA dehydrogenase (dodecanoyl-CoA)
   C00080 + C00004 + C03221 => C00003 + C01832  (cytoplasm)
   Genes: acdA [BSU37170] or fadE [BSU32820] or ydbM [BSU04520]

1100. acyl-CoA dehydrogenase (tetradecanoyl-CoA)
   C00080 + C00004 + C05273 => C00003 + C02593  (cytoplasm)
   Genes: acdA [BSU37170] or fadE [BSU32820] or ydbM [BSU04520]

1101. cytochrome-c oxidase (H+/e- = 2), EC 1.9.3.1
   6 C00080 [cytoplasm] + 0.5 C00007 [cytoplasm] + 2 C00126 [cytoplasm] <=> 4 C00080 [extracellular] + C00001 [cytoplasm] + 2 C00125 [cytoplasm]
   Genes: ctaC [BSU14890] and ctaD [BSU14900] and ctaE [BSU14910] and ctaF [BSU14920]

1102. cytochrome-c reductase (menaquinol 7: 3 protons), EC 1.10.2.2
   C00080 [cytoplasm] + C00828 [cytoplasm] + 2 C00125 [cytoplasm] <=> 3 C00080 [extracellular] + cpd11606 [cytoplasm] + 2 C00126 [cytoplasm]
   Genes: qcrC [BSU22540] and qcrB [BSU22550] and qcrA [BSU22560]